AGORA2 Actinobacillus pleuropneumoniae serovar 7 str AP76: Tetrahydrobiopterin metabolism
Organism: Actinobacillus pleuropneumoniae serovar 7 str AP76
3 reactions and 4 genes.

1. 6, 7-Dihydropteridine Reductase, EC 1.5.1.34
   6,7-dihydrobiopterin + H+ + NADH => NAD+ + 5,6,7,8-tetrahydrobiopterin  (cytosol)
   Genes: APP7_RS03320 or APP7_RS06600 or APP7_RS06385

2. GTP Cyclohydrolase I, EC 3.5.4.16
   GTP + H2O => 7,8-dihydroneopterin 3-triphosphate(4-) + Formate + H+  (cytosol)
   Genes: 537457.7.983_1.peg

3. NADPH:6, 7-Dihydropteridine Oxidoreductase Ec:1.5.1.34
   6,7-dihydrobiopterin + H+ + NADPH => NADP+ + 5,6,7,8-tetrahydrobiopterin  (cytosol)
   Genes: APP7_RS03320 or APP7_RS06600 or APP7_RS06385